Biosynthesis of amino acids - Brucella abortus BER
KEGG pathway babs01230
Organism: Brucella abortus BER (Prokaryotes > Bacteria > Alphaproteobacteria > Brucella)
Derived from the reference map by orthology, which does not show that the pathway is active here.
Class: Pathway map

This map presents a modular architecture of the biosynthesis pathways of twenty amino acids, which may be viewed as consisting of the core part and its extensions. The core part is the KEGG module for conversion of three-carbon compounds from glyceraldehyde-3P to pyruvate, together with the pathways around serine and glycine. This KEGG module is the most conserved one in the KEGG MODULE database and is found in almost all the completely sequenced genomes. The extensions are the pathways containing the reaction modules RM001, RM033, RM032, and RM002 for biosynthesis of branched-chain amino acids (left) and basic amino acids (bottom), and the pathways for biosynthesis of histidine and aromatic amino acids (top right). It is interesting to note that the so-called essential amino acids that cannot be synthesized in human and other organisms generally appear in these extensions. Furthermore, the bottom extension of basic amino acids appears to be most divergent containing multiple pathways for lysine biosynthesis and multiple gene sets for arginine biosynthesis.

Valine/isoleucine biosynthesis, pyruvate => valine / 2-oxobutanoate => isoleucine (module M00019, complete in this genome):
1. Pyruvate => (S)-2-Acetolactate. (S)-2-Acetolactate + CO2 <=> 2 Pyruvate (R00226, EC 2.2.1.6). Catalysed by acetolactate synthase I/II/III large subunit: ilvB (DK51_100), DK51_2871; acetolactate synthase I/III small subunit: ilvN (DK51_101).
2. (S)-2-Acetolactate <=> 3-Hydroxy-3-methyl-2-oxobutanoic acid (R05071, EC 1.1.1.86). Catalysed by ketol-acid reductoisomerase: ilvC (DK51_107).
3. 3-Hydroxy-3-methyl-2-oxobutanoic acid => (R)-2,3-Dihydroxy-3-methylbutanoate. (R)-2,3-Dihydroxy-3-methylbutanoate + NADP+ <=> 3-Hydroxy-3-methyl-2-oxobutanoic acid + NADPH + H+ (R04440, EC 1.1.1.86). Catalysed by ketol-acid reductoisomerase: ilvC.
- Alternative to steps 2-3: (S)-2-Acetolactate => (R)-2,3-Dihydroxy-3-methylbutanoate. (R)-2,3-Dihydroxy-3-methylbutanoate + NADP+ <=> (S)-2-Acetolactate + NADPH + H+ (R04439, EC 1.1.1.86). Catalysed by ketol-acid reductoisomerase: ilvC.
4. (R)-2,3-Dihydroxy-3-methylbutanoate => 3-Methyl-2-oxobutanoic acid. (R)-2,3-Dihydroxy-3-methylbutanoate <=> 3-Methyl-2-oxobutanoic acid + H2O (R04441, EC 4.2.1.9). Catalysed by dihydroxy-acid dehydratase: ilvD (DK51_1351).
5. 3-Methyl-2-oxobutanoic acid <=> L-Valine. L-Valine + 2-Oxoglutarate <=> 3-Methyl-2-oxobutanoic acid + L-Glutamate (R01214, EC 2.6.1.42). Catalysed by branched-chain amino acid aminotransferase: DK51_3133.
6. New starting compound: 2-Oxobutanoate => (S)-2-Aceto-2-hydroxybutanoate. Pyruvate + 2-Oxobutanoate <=> (S)-2-Aceto-2-hydroxybutanoate + CO2 (R08648, EC 2.2.1.6). Catalysed by acetolactate synthase I/II/III large subunit: ilvB, DK51_2871; acetolactate synthase I/III small subunit: ilvN.
7. (S)-2-Aceto-2-hydroxybutanoate <=> (R)-3-Hydroxy-3-methyl-2-oxopentanoate (R05069, EC 1.1.1.86). Catalysed by ketol-acid reductoisomerase: ilvC.
8. (R)-3-Hydroxy-3-methyl-2-oxopentanoate => (R)-2,3-Dihydroxy-3-methylpentanoate. (R)-2,3-Dihydroxy-3-methylpentanoate + NADP+ <=> (R)-3-Hydroxy-3-methyl-2-oxopentanoate + NADPH + H+ (R05068, EC 1.1.1.86). Catalysed by ketol-acid reductoisomerase: ilvC.
9. (R)-2,3-Dihydroxy-3-methylpentanoate => (S)-3-Methyl-2-oxopentanoic acid. (R)-2,3-Dihydroxy-3-methylpentanoate <=> (S)-3-Methyl-2-oxopentanoic acid + H2O (R05070, EC 4.2.1.9). Catalysed by dihydroxy-acid dehydratase: ilvD.
10. (S)-3-Methyl-2-oxopentanoic acid <=> L-Isoleucine. L-Isoleucine + 2-Oxoglutarate <=> (S)-3-Methyl-2-oxopentanoic acid + L-Glutamate (R02199, EC 2.6.1.42). Catalysed by branched-chain amino acid aminotransferase: DK51_3133.

Lysine biosynthesis, succinyl-DAP pathway, aspartate => lysine (module M00016, complete in this genome):
1. L-Aspartate => 4-Phospho-L-aspartate. ATP + L-Aspartate <=> ADP + 4-Phospho-L-aspartate (R00480, EC 2.7.2.4). Catalysed by aspartate kinase: DK51_1741.
2. 4-Phospho-L-aspartate => L-Aspartate 4-semialdehyde. L-Aspartate 4-semialdehyde + Orthophosphate + NADP+ <=> 4-Phospho-L-aspartate + NADPH + H+ (R02291, EC 1.2.1.11). Catalysed by aspartate-semialdehyde dehydrogenase: asd (DK51_2930).
3. L-Aspartate 4-semialdehyde => (2S,4S)-4-Hydroxy-2,3,4,5-tetrahydrodipicolinate. L-Aspartate 4-semialdehyde + Pyruvate <=> (2S,4S)-4-Hydroxy-2,3,4,5-tetrahydrodipicolinate + H2O (R10147, EC 4.3.3.7). Catalysed by 4-hydroxy-tetrahydrodipicolinate synthase: DK51_2258, dapA (DK51_802).
4. (2S,4S)-4-Hydroxy-2,3,4,5-tetrahydrodipicolinate => 2,3,4,5-Tetrahydrodipicolinate. 2,3,4,5-Tetrahydrodipicolinate + NAD+ + H2O <=> (2S,4S)-4-Hydroxy-2,3,4,5-tetrahydrodipicolinate + NADH + H+ (R04198, EC 1.17.1.8). Catalysed by 4-hydroxy-tetrahydrodipicolinate reductase: dapB (DK51_2772). Alternatively: 2,3,4,5-Tetrahydrodipicolinate + NADP+ + H2O <=> (2S,4S)-4-Hydroxy-2,3,4,5-tetrahydrodipicolinate + NADPH + H+ (R04199, EC 1.17.1.8). Catalysed by 4-hydroxy-tetrahydrodipicolinate reductase: dapB.
5. 2,3,4,5-Tetrahydrodipicolinate => N-Succinyl-2-L-amino-6-oxoheptanedioate. Succinyl-CoA + 2,3,4,5-Tetrahydrodipicolinate + H2O <=> CoA + N-Succinyl-2-L-amino-6-oxoheptanedioate (R04365, EC 2.3.1.117). Catalysed by 2,3,4,5-tetrahydropyridine-2,6-dicarboxylate N-succinyltransferase: dapD (DK51_2791).
6. N-Succinyl-2-L-amino-6-oxoheptanedioate => N-Succinyl-LL-2,6-diaminoheptanedioate. N-Succinyl-LL-2,6-diaminoheptanedioate + 2-Oxoglutarate <=> N-Succinyl-2-L-amino-6-oxoheptanedioate + L-Glutamate (R04475, EC 2.6.1.17). Catalysed by acetylornithine/N-succinyldiaminopimelate aminotransferase: argD (DK51_1125).
7. N-Succinyl-LL-2,6-diaminoheptanedioate => LL-2,6-Diaminoheptanedioate. N-Succinyl-LL-2,6-diaminoheptanedioate + H2O <=> Succinate + LL-2,6-Diaminoheptanedioate (R02734, EC 3.5.1.18). Catalysed by succinyl-diaminopimelate desuccinylase: dapE (DK51_2789).
8. LL-2,6-Diaminoheptanedioate <=> meso-2,6-Diaminoheptanedioate (R02735, EC 5.1.1.7). Catalysed by diaminopimelate epimerase: dapF (DK51_1686).
9. meso-2,6-Diaminoheptanedioate => L-Lysine. meso-2,6-Diaminoheptanedioate <=> L-Lysine + CO2 (R00451, EC 4.1.1.20). Catalysed by diaminopimelate decarboxylase: lysA (DK51_1638).

Histidine biosynthesis, PRPP => histidine (module M00026, complete in this genome):
1. 5-Phospho-alpha-D-ribose 1-diphosphate => 1-(5-Phospho-D-ribosyl)-ATP. 1-(5-Phospho-D-ribosyl)-ATP + Diphosphate <=> ATP + 5-Phospho-alpha-D-ribose 1-diphosphate (R01071, EC 2.4.2.17). Catalysed by ATP phosphoribosyltransferase: hisG (DK51_2442); ATP phosphoribosyltransferase regulatory subunit: DK51_2443.
2. 1-(5-Phospho-D-ribosyl)-ATP => Phosphoribosyl-AMP. 1-(5-Phospho-D-ribosyl)-ATP + H2O <=> Phosphoribosyl-AMP + Diphosphate (R04035, EC 3.6.1.31). Catalysed by phosphoribosyl-ATP pyrophosphohydrolase: hisE (DK51_1536).
3. Phosphoribosyl-AMP => 5-(5-Phospho-D-ribosylaminoformimino)-1-(5-phosphoribosyl)-imidazole-4-carboxamide. Phosphoribosyl-AMP + H2O <=> 5-(5-Phospho-D-ribosylaminoformimino)-1-(5-phosphoribosyl)-imidazole-4-carboxamide (R04037, EC 3.5.4.19). Catalysed by phosphoribosyl-AMP cyclohydrolase: DK51_393.
4. 5-(5-Phospho-D-ribosylaminoformimino)-1-(5-phosphoribosyl)-imidazole-4-carboxamide <=> N-(5'-Phospho-D-1'-ribulosylformimino)-5-amino-1-(5''-phospho-D-ribosyl)-4-imidazolecarboxamide (R04640, EC 5.3.1.16). Catalysed by phosphoribosylformimino-5-aminoimidazole carboxamide ribotide isomerase: hisA (DK51_1538).
5. N-(5'-Phospho-D-1'-ribulosylformimino)-5-amino-1-(5''-phospho-D-ribosyl)-4-imidazolecarboxamide => D-erythro-1-(Imidazol-4-yl)glycerol 3-phosphate. N-(5'-Phospho-D-1'-ribulosylformimino)-5-amino-1-(5''-phospho-D-ribosyl)-4-imidazolecarboxamide + L-Glutamine <=> D-erythro-1-(Imidazol-4-yl)glycerol 3-phosphate + 1-(5'-Phosphoribosyl)-5-amino-4-imidazolecarboxamide + L-Glutamate (R04558, EC 4.3.2.10). Catalysed by imidazole glycerol-phosphate synthase subunit HisF: hisF (DK51_1537); imidazole glycerol-phosphate synthase subunit HisH: hisH (DK51_1539).
6. D-erythro-1-(Imidazol-4-yl)glycerol 3-phosphate => 3-(Imidazol-4-yl)-2-oxopropyl phosphate. D-erythro-1-(Imidazol-4-yl)glycerol 3-phosphate <=> 3-(Imidazol-4-yl)-2-oxopropyl phosphate + H2O (R03457, EC 4.2.1.19). Catalysed by imidazoleglycerol-phosphate dehydratase: DK51_1541.
7. 3-(Imidazol-4-yl)-2-oxopropyl phosphate => L-Histidinol phosphate. L-Histidinol phosphate + 2-Oxoglutarate <=> 3-(Imidazol-4-yl)-2-oxopropyl phosphate + L-Glutamate (R03243, EC 2.6.1.9). Catalysed by histidinol-phosphate aminotransferase: hisC (DK51_1634), DK51_810.
8. L-Histidinol phosphate => L-Histidinol. L-Histidinol phosphate + H2O <=> L-Histidinol + Orthophosphate (R03013, EC 3.1.3.15). Catalysed by histidinol-phosphatase: hisN (DK51_2569).
9. L-Histidinol => L-Histidinal. L-Histidinol + NAD+ <=> L-Histidinal + NADH + H+ (R03012, EC 1.1.1.23). Catalysed by histidinol dehydrogenase: hisD (DK51_1171).
10. L-Histidinal => L-Histidine. L-Histidinal + H2O + NAD+ <=> L-Histidine + NADH + H+ (R01163, EC 1.1.1.23). Catalysed by histidinol dehydrogenase: hisD.

Shikimate pathway, phosphoenolpyruvate + erythrose-4P => chorismate (module M00022, complete in this genome):
1. Phosphoenolpyruvate + D-Erythrose 4-phosphate => 2-Dehydro-3-deoxy-D-arabino-heptonate 7-phosphate. Phosphoenolpyruvate + D-Erythrose 4-phosphate + H2O <=> 2-Dehydro-3-deoxy-D-arabino-heptonate 7-phosphate + Orthophosphate (R01826, EC 2.5.1.54). Catalysed by 3-deoxy-7-phosphoheptulonate synthase: DK51_457.
2. 2-Dehydro-3-deoxy-D-arabino-heptonate 7-phosphate => 3-Dehydroquinate. 2-Dehydro-3-deoxy-D-arabino-heptonate 7-phosphate <=> 3-Dehydroquinate + Orthophosphate (R03083, EC 4.2.3.4). Catalysed by 3-dehydroquinate synthase: aroB (DK51_1597).
3. 3-Dehydroquinate => 3-Dehydroshikimate. 3-Dehydroquinate <=> 3-Dehydroshikimate + H2O (R03084, EC 4.2.1.10). Catalysed by 3-dehydroquinate dehydratase II: aroQ (DK51_556).
4. 3-Dehydroshikimate => Shikimate. Shikimate + NADP+ <=> 3-Dehydroshikimate + NADPH + H+ (R02413, EC 1.1.1.25). Catalysed by shikimate dehydrogenase: aroE (DK51_1553).
5. Shikimate => Shikimate 3-phosphate. ATP + Shikimate <=> ADP + Shikimate 3-phosphate (R02412, EC 2.7.1.71). Catalysed by shikimate kinase: DK51_1596.
6. Shikimate 3-phosphate => 5-O-(1-Carboxyvinyl)-3-phosphoshikimate. Phosphoenolpyruvate + Shikimate 3-phosphate <=> Orthophosphate + 5-O-(1-Carboxyvinyl)-3-phosphoshikimate (R03460, EC 2.5.1.19). Catalysed by 3-phosphoshikimate 1-carboxyvinyltransferase: aroA (DK51_1420).
7. 5-O-(1-Carboxyvinyl)-3-phosphoshikimate => Chorismate. 5-O-(1-Carboxyvinyl)-3-phosphoshikimate <=> Chorismate + Orthophosphate (R01714, EC 4.2.3.5). Catalysed by chorismate synthase: aroC (DK51_1009).

Tryptophan biosynthesis, chorismate => tryptophan (module M00023, complete in this genome):
1. Chorismate => Anthranilate. Chorismate + Ammonia <=> Anthranilate + Pyruvate + H2O (R00985, EC 4.1.3.27). Catalysed by anthranilate synthase: DK51_2016. Alternatively: Chorismate + L-Glutamine <=> Anthranilate + Pyruvate + L-Glutamate (R00986, EC 4.1.3.27). Catalysed by anthranilate synthase: DK51_2016.
2. Anthranilate => N-(5-Phospho-D-ribosyl)anthranilate. N-(5-Phospho-D-ribosyl)anthranilate + Diphosphate <=> Anthranilate + 5-Phospho-alpha-D-ribose 1-diphosphate (R01073, EC 2.4.2.18). Catalysed by anthranilate phosphoribosyltransferase: trpD (DK51_329).
3. N-(5-Phospho-D-ribosyl)anthranilate <=> 1-(2-Carboxyphenylamino)-1-deoxy-D-ribulose 5-phosphate (R03509, EC 5.3.1.24). Catalysed by phosphoribosylanthranilate isomerase: DK51_1514.
4. 1-(2-Carboxyphenylamino)-1-deoxy-D-ribulose 5-phosphate => Indoleglycerol phosphate. 1-(2-Carboxyphenylamino)-1-deoxy-D-ribulose 5-phosphate <=> Indoleglycerol phosphate + CO2 + H2O (R03508, EC 4.1.1.48). Catalysed by indole-3-glycerol phosphate synthase: DK51_328.
5. Indoleglycerol phosphate => L-Tryptophan. L-Serine + Indoleglycerol phosphate <=> L-Tryptophan + D-Glyceraldehyde 3-phosphate + H2O (R02722, EC 4.2.1.20). Catalysed by tryptophan synthase alpha chain: trpA (DK51_1517); tryptophan synthase beta chain: trpB (DK51_1515).

Glycolysis, core module involving three-carbon compounds (module M00002, complete in this genome):
1. Glycerone phosphate <=> D-Glyceraldehyde 3-phosphate. D-Glyceraldehyde 3-phosphate <=> Glycerone phosphate (R01015, EC 5.3.1.1). Catalysed by triosephosphate isomerase (TIM): tpiA (DK51_331).
2. D-Glyceraldehyde 3-phosphate <=> 3-Phospho-D-glyceroyl phosphate. D-Glyceraldehyde 3-phosphate + Orthophosphate + NAD+ <=> 3-Phospho-D-glyceroyl phosphate + NADH + H+ (R01061, EC 1.2.1.12). Catalysed by glyceraldehyde 3-phosphate dehydrogenase (phosphorylating): gap (DK51_1870).
3. 3-Phospho-D-glyceroyl phosphate <=> 3-Phospho-D-glycerate. ATP + 3-Phospho-D-glycerate <=> ADP + 3-Phospho-D-glyceroyl phosphate (R01512, EC 2.7.2.3). Catalysed by phosphoglycerate kinase: DK51_1869.
4. 3-Phospho-D-glycerate <=> 2-Phospho-D-glycerate. 2-Phospho-D-glycerate <=> 3-Phospho-D-glycerate (R01518, EC 5.4.2.11). Catalysed by 2,3-bisphosphoglycerate-dependent phosphoglycerate mutase: gpm1 (DK51_2771).
5. 2-Phospho-D-glycerate <=> Phosphoenolpyruvate. 2-Phospho-D-glycerate <=> Phosphoenolpyruvate + H2O (R00658, EC 4.2.1.11). Catalysed by enolase 1/2/3: eno (DK51_336).
6. Phosphoenolpyruvate => Pyruvate. ATP + Pyruvate <=> ADP + Phosphoenolpyruvate (R00200, EC 2.7.1.40). Catalysed by pyruvate kinase: pyk (DK51_1850).

Threonine biosynthesis, aspartate => homoserine => threonine (module M00018, complete in this genome):
1. L-Aspartate => 4-Phospho-L-aspartate. Reaction R00480 (DK51_1741), as in step 1 of module M00016.
2. 4-Phospho-L-aspartate => L-Aspartate 4-semialdehyde. Reaction R02291 (asd), as in step 2 of module M00016.
3. L-Aspartate 4-semialdehyde => L-Homoserine. L-Homoserine + NAD+ <=> L-Aspartate 4-semialdehyde + NADH + H+ (R01773, EC 1.1.1.3). Catalysed by homoserine dehydrogenase: DK51_206. Alternatively: L-Homoserine + NADP+ <=> L-Aspartate 4-semialdehyde + NADPH + H+ (R01775, EC 1.1.1.3). Catalysed by homoserine dehydrogenase: DK51_206.
4. L-Homoserine => O-Phospho-L-homoserine. ATP + L-Homoserine <=> ADP + O-Phospho-L-homoserine (R01771, EC 2.7.1.39). Catalysed by homoserine kinase type II: thrB (DK51_963).
5. O-Phospho-L-homoserine => L-Threonine. O-Phospho-L-homoserine + H2O <=> L-Threonine + Orthophosphate (R01466, EC 4.2.3.1). Catalysed by threonine synthase: thrC (DK51_955).

Ornithine biosynthesis, glutamate => ornithine (module M00028, complete in this genome):
1. L-Glutamate => N-Acetyl-L-glutamate. Acetyl-CoA + L-Glutamate <=> CoA + N-Acetyl-L-glutamate (R00259, EC 2.3.1.1). Catalysed by glutamate N-acetyltransferase / amino-acid N-acetyltransferase: argJ (DK51_1677).
2. N-Acetyl-L-glutamate => N-Acetyl-L-glutamate 5-phosphate. ATP + N-Acetyl-L-glutamate <=> ADP + N-Acetyl-L-glutamate 5-phosphate (R02649, EC 2.7.2.8). Catalysed by acetylglutamate kinase: argB (DK51_2794).
3. N-Acetyl-L-glutamate 5-phosphate => N-Acetyl-L-glutamate 5-semialdehyde. N-Acetyl-L-glutamate 5-semialdehyde + Orthophosphate + NADP+ <=> N-Acetyl-L-glutamate 5-phosphate + NADPH + H+ (R03443, EC 1.2.1.38). Catalysed by N-acetyl-gamma-glutamyl-phosphate reductase: argC (DK51_669).
4. N-Acetyl-L-glutamate 5-semialdehyde => N-Acetylornithine. N-Acetylornithine + 2-Oxoglutarate <=> N-Acetyl-L-glutamate 5-semialdehyde + L-Glutamate (R02283, EC 2.6.1.11). Catalysed by acetylornithine/N-succinyldiaminopimelate aminotransferase: argD.
5. N-Acetylornithine => L-Ornithine. N-Acetylornithine + L-Glutamate <=> L-Ornithine + N-Acetyl-L-glutamate (R02282, EC 2.3.1.35). Catalysed by glutamate N-acetyltransferase / amino-acid N-acetyltransferase: argJ.

Pentose phosphate pathway, non-oxidative phase, fructose-6P => ribose-5P (module M00007, complete in this genome):
1. D-Fructose 6-phosphate + D-Glyceraldehyde 3-phosphate <=> D-Erythrose 4-phosphate + D-Xylulose 5-phosphate (R01067, EC 2.2.1.1). Catalysed by transketolase: tkt (DK51_1871).
2. D-Erythrose 4-phosphate + D-Fructose 6-phosphate <=> Sedoheptulose 7-phosphate + D-Glyceraldehyde 3-phosphate. Sedoheptulose 7-phosphate + D-Glyceraldehyde 3-phosphate <=> D-Erythrose 4-phosphate + D-Fructose 6-phosphate (R08575, EC 2.2.1.2). Catalysed by transaldolase: fsa (DK51_1805).
3. Sedoheptulose 7-phosphate + D-Glyceraldehyde 3-phosphate <=> D-Ribose 5-phosphate + D-Xylulose 5-phosphate (R01641, EC 2.2.1.1). Catalysed by transketolase: tkt.
4. D-Xylulose 5-phosphate <=> D-Ribulose 5-phosphate. D-Ribulose 5-phosphate <=> D-Xylulose 5-phosphate (R01529, EC 5.1.3.1). Catalysed by ribulose-phosphate 3-epimerase: rpe (DK51_612).
5. D-Ribulose 5-phosphate <=> D-Ribose 5-phosphate. D-Ribose 5-phosphate <=> D-Ribulose 5-phosphate (R01056, EC 5.3.1.6). Catalysed by ribose 5-phosphate isomerase A: rpiA (DK51_460).

Serine biosynthesis, glycerate-3P => serine (module M00020, complete in this genome):
1. 3-Phospho-D-glycerate <=> 3-Phosphonooxypyruvate. 3-Phospho-D-glycerate + NAD+ <=> 3-Phosphonooxypyruvate + NADH + H+ (R01513, EC 1.1.1.95). Catalysed by D-3-phosphoglycerate dehydrogenase / 2-oxoglutarate reductase: serA (DK51_1908), DK51_2231.
2. 3-Phosphonooxypyruvate <=> O-Phospho-L-serine. O-Phospho-L-serine + 2-Oxoglutarate <=> 3-Phosphonooxypyruvate + L-Glutamate (R04173, EC 2.6.1.52). Catalysed by phosphoserine aminotransferase: DK51_1907.
3. O-Phospho-L-serine => L-Serine. O-Phospho-L-serine + H2O <=> L-Serine + Orthophosphate (R00582, EC 3.1.3.3). Catalysed by phosphoserine phosphatase: serB (DK51_98).

Citrate cycle, first carbon oxidation, oxaloacetate => 2-oxoglutarate (module M00010, complete in this genome):
1. Oxaloacetate + Acetyl-CoA => Citrate. Citrate + CoA <=> Acetyl-CoA + H2O + Oxaloacetate (R00351, EC 2.3.3.1). Catalysed by citrate synthase: gltA (DK51_322).
2. Citrate => Isocitrate. Citrate <=> cis-Aconitate + H2O (R01325, EC 4.2.1.3). Catalysed by aconitate hydratase A / 2-methylisocitrate dehydratase: acnA (DK51_1357). Then: Isocitrate <=> cis-Aconitate + H2O (R01900, EC 4.2.1.3). Catalysed by aconitate hydratase A / 2-methylisocitrate dehydratase: acnA. Alternatively: Citrate <=> Isocitrate (R01324, EC 4.2.1.3). Catalysed by aconitate hydratase A / 2-methylisocitrate dehydratase: acnA.
3. Isocitrate => 2-Oxoglutarate. Isocitrate + NADP+ <=> Oxalosuccinate + NADPH + H+ (R01899, EC 1.1.1.42). Catalysed by isocitrate dehydrogenase: DK51_276. Then: Oxalosuccinate <=> 2-Oxoglutarate + CO2 (R00268, EC 1.1.1.42). Catalysed by isocitrate dehydrogenase: DK51_276. Alternatively: Isocitrate + NADP+ <=> 2-Oxoglutarate + CO2 + NADPH + H+ (R00267, EC 1.1.1.42). Catalysed by isocitrate dehydrogenase: DK51_276.

Proline biosynthesis, glutamate => proline (module M00015, complete in this genome):
1. L-Glutamate => L-Glutamyl 5-phosphate. ATP + L-Glutamate <=> ADP + L-Glutamyl 5-phosphate (R00239, EC 2.7.2.11). Catalysed by glutamate 5-kinase: proB (DK51_1768).
2. L-Glutamyl 5-phosphate => L-Glutamate 5-semialdehyde. L-Glutamate 5-semialdehyde + Orthophosphate + NADP+ <=> L-Glutamyl 5-phosphate + NADPH + H+ (R03313, EC 1.2.1.41). Catalysed by glutamate-5-semialdehyde dehydrogenase: proA (DK51_1769).
3. L-Glutamate 5-semialdehyde => (S)-1-Pyrroline-5-carboxylate. L-Glutamate 5-semialdehyde <=> (S)-1-Pyrroline-5-carboxylate + H2O (R03314). Non-enzymatic.
4. (S)-1-Pyrroline-5-carboxylate => L-Proline. L-Proline + NADP+ <=> (S)-1-Pyrroline-5-carboxylate + NADPH + H+ (R01251, EC 1.5.1.2). Catalysed by pyrroline-5-carboxylate reductase: proC (DK51_3028).

Arginine biosynthesis, ornithine => arginine (module M00844, complete in this genome):
1. Carbamoyl phosphate + L-Ornithine => L-Citrulline. Carbamoyl phosphate + L-Ornithine <=> Orthophosphate + L-Citrulline (R01398, EC 2.1.3.3). Catalysed by ornithine carbamoyltransferase: argF (DK51_1124).
2. L-Citrulline + L-Aspartate => N-(L-Arginino)succinate. ATP + L-Citrulline + L-Aspartate <=> AMP + Diphosphate + N-(L-Arginino)succinate (R01954, EC 6.3.4.5). Catalysed by argininosuccinate synthase: argG (DK51_1376).
3. N-(L-Arginino)succinate => L-Arginine + Fumarate. N-(L-Arginino)succinate <=> Fumarate + L-Arginine (R01086, EC 4.3.2.1). Catalysed by argininosuccinate lyase: argH (DK51_1640).

Cysteine biosynthesis, serine => cysteine (module M00021, complete in this genome):
1. L-Serine => O-Acetyl-L-serine. L-Serine + Acetyl-CoA <=> O-Acetyl-L-serine + CoA (R00586, EC 2.3.1.30). Catalysed by serine O-acetyltransferase: cysE (DK51_216).
2. O-Acetyl-L-serine + Hydrogen sulfide => L-Cysteine. O-Acetyl-L-serine + Hydrogen sulfide <=> L-Cysteine + Acetate (R00897, EC 2.5.1.47). Catalysed by cysteine synthase: DK51_1653, DK51_418.

Methionine biosynthesis, aspartate => homoserine => methionine (module M00017, partly present):
1. L-Aspartate => 4-Phospho-L-aspartate. Reaction R00480 (DK51_1741), as in step 1 of module M00016.
2. 4-Phospho-L-aspartate => L-Aspartate 4-semialdehyde. Reaction R02291 (asd), as in step 2 of module M00016.
3. L-Aspartate 4-semialdehyde => L-Homoserine. Reaction R01773 (DK51_206), as in step 3 of module M00018. Alternatively: Reaction R01775 (DK51_206), as in step 3 of module M00018.
4. L-Homoserine => O-Succinyl-L-homoserine. Succinyl-CoA + L-Homoserine <=> CoA + O-Succinyl-L-homoserine (R01777, EC 2.3.1.46). Catalysed by homoserine O-succinyltransferase/O-acetyltransferase: metA (DK51_2199).
5. O-Succinyl-L-homoserine => L-Cystathionine. Reaction R03260. No gene is listed for this step.
6. From the product of step 3: L-Homoserine => O-Phospho-L-homoserine. Reaction R01771 (thrB), as in step 4 of module M00018.
7. O-Phospho-L-homoserine => L-Cystathionine. Reaction R13363. No gene is listed for this step.
8. L-Cystathionine => L-Homocysteine. L-Cystathionine + H2O <=> L-Homocysteine + Ammonia + Pyruvate (R01286, EC 4.4.1.13). Catalysed by cysteine-S-conjugate beta-lyase: metC (DK51_713).
9. L-Homocysteine => L-Methionine. 5-Methyltetrahydrofolate + L-Homocysteine <=> Tetrahydrofolate + L-Methionine (R00946, EC 2.1.1.13). Catalysed by 5-methyltetrahydrofolate--homocysteine methyltransferase: metH (DK51_1264).

Phenylalanine biosynthesis, chorismate => phenylpyruvate => phenylalanine (module M00024, partly present):
1. Chorismate <=> Prephenate (R01715, EC 5.4.99.5). Catalysed by chorismate mutase: DK51_1786.
2. Prephenate => Phenylpyruvate. Prephenate <=> Phenylpyruvate + H2O + CO2 (R01373, EC 4.2.1.51). Catalysed by prephenate dehydratase: DK51_1409.
3. Phenylpyruvate => L-Phenylalanine. L-Phenylalanine + 2-Oxoglutarate <=> Phenylpyruvate + L-Glutamate (R00694, EC 2.6.1.1, 2.6.1.9). Catalysed by aspartate aminotransferase: DK51_2; histidinol-phosphate aminotransferase: hisC, DK51_810.

Isoleucine biosynthesis, pyruvate => 2-oxobutanoate (module M00535, partly present):
1. Pyruvate => (R)-2-Methylmalate. Reaction R07399. No gene is listed for this step.
2. (R)-2-Methylmalate => 2-Methylmaleate. (R)-2-Methylmalate <=> 2-Methylmaleate + H2O (R03896, EC 4.2.1.35). Catalysed by 3-isopropylmalate/(R)-2-methylmalate dehydratase large subunit: leuC (DK51_1709); 3-isopropylmalate/(R)-2-methylmalate dehydratase small subunit: leuD (DK51_2934).
3. 2-Methylmaleate => D-erythro-3-Methylmalate. 2-Methylmaleate + H2O <=> D-erythro-3-Methylmalate (R03898, EC 4.2.1.35). Catalysed by 3-isopropylmalate/(R)-2-methylmalate dehydratase large subunit: leuC; 3-isopropylmalate/(R)-2-methylmalate dehydratase small subunit: leuD.
4. D-erythro-3-Methylmalate => 2-Oxobutanoate. 2-Oxobutanoate + CO2 + NADH + H+ <=> D-erythro-3-Methylmalate + NAD+ (R00994, EC 1.1.1.85). Catalysed by 3-isopropylmalate dehydrogenase: leuB (DK51_2927).

Further reactions:
- L-Threonine => 2-Oxobutanoate. L-Threonine <=> 2-Oxobutanoate + Ammonia (R00996, EC 4.3.1.19). Catalysed by threonine dehydratase: ilvA (DK51_420).
- L-Methionine => S-Adenosyl-L-methionine. Orthophosphate + Diphosphate + S-Adenosyl-L-methionine <=> ATP + L-Methionine + H2O (R00177, EC 2.5.1.6). Catalysed by S-adenosylmethionine synthetase: metK (DK51_1470).
- S-Adenosyl-L-homocysteine => S-Ribosyl-L-homocysteine. S-Adenosyl-L-homocysteine + H2O <=> S-Ribosyl-L-homocysteine + Adenine (R00194, EC 3.2.2.9). Catalysed by adenosylhomocysteine nucleosidase: DK51_2286.
- L-Arginine => L-Ornithine + Urea. L-Arginine + H2O <=> L-Ornithine + Urea (R00551, EC 3.5.3.1). Catalysed by arginase: rocF (DK51_2917).
- D-Fructose 1,6-bisphosphate <=> D-Glyceraldehyde 3-phosphate. D-Fructose 1,6-bisphosphate <=> Glycerone phosphate + D-Glyceraldehyde 3-phosphate (R01068, EC 4.1.2.13). Catalysed by fructose-bisphosphate aldolase, class II: fba (DK51_2944).
- Prephenate => 3-(4-Hydroxyphenyl)pyruvate. Prephenate + NAD+ <=> 3-(4-Hydroxyphenyl)pyruvate + CO2 + NADH + H+ (R01728, EC 1.3.1.12). Catalysed by cyclohexadieny/prephenate dehydrogenase: DK51_1632.
- 3-(4-Hydroxyphenyl)pyruvate => L-Tyrosine. L-Tyrosine + 2-Oxoglutarate <=> 3-(4-Hydroxyphenyl)pyruvate + L-Glutamate (R00734, EC 2.6.1.1, 2.6.1.9). Catalysed by aspartate aminotransferase: DK51_2; histidinol-phosphate aminotransferase: hisC, DK51_810.
- L-Arogenate => L-Tyrosine. L-Arogenate + NAD+ <=> L-Tyrosine + CO2 + NADH + H+ (R00732, EC 1.3.1.43). Catalysed by cyclohexadieny/prephenate dehydrogenase: DK51_1632.
- L-Arogenate => L-Phenylalanine. L-Arogenate <=> L-Phenylalanine + H2O + CO2 (R00691, EC 4.2.1.51). Catalysed by prephenate dehydratase: DK51_1409.
- D-Ribose 5-phosphate => 5-Phospho-alpha-D-ribose 1-diphosphate. ATP + D-Ribose 5-phosphate <=> AMP + 5-Phospho-alpha-D-ribose 1-diphosphate (R01049, EC 2.7.6.1). Catalysed by ribose-phosphate pyrophosphokinase: prs (DK51_2052).
- Pyruvate => Oxaloacetate. ATP + Pyruvate + HCO3- <=> ADP + Orthophosphate + Oxaloacetate (R00344, EC 6.4.1.1). Catalysed by pyruvate carboxylase: pyc (DK51_1825).
- 3-Methyl-2-oxobutanoic acid => alpha-Isopropylmalate. alpha-Isopropylmalate + CoA <=> Acetyl-CoA + 3-Methyl-2-oxobutanoic acid + H2O (R01213, EC 2.3.3.13). Catalysed by 2-isopropylmalate synthase: leuA (DK51_2018), DK51_771.
- alpha-Isopropylmalate => (2R,3S)-3-Isopropylmalate. (2R,3S)-3-Isopropylmalate <=> alpha-Isopropylmalate (R10170, EC 4.2.1.33). Catalysed by 3-isopropylmalate/(R)-2-methylmalate dehydratase large subunit: leuC; 3-isopropylmalate/(R)-2-methylmalate dehydratase small subunit: leuD.
- (2R,3S)-3-Isopropylmalate => 4-Methyl-2-oxopentanoate. (2R,3S)-3-Isopropylmalate + NAD+ <=> 4-Methyl-2-oxopentanoate + CO2 + NADH + H+ (R10052, EC 1.1.1.85). Catalysed by 3-isopropylmalate dehydrogenase: leuB.
- L-Aspartate <=> Oxaloacetate. L-Aspartate + 2-Oxoglutarate <=> Oxaloacetate + L-Glutamate (R00355, EC 2.6.1.1). Catalysed by aspartate aminotransferase: DK51_2.
- L-Glutamate => L-Glutamine. ATP + L-Glutamate + Ammonia <=> ADP + Orthophosphate + L-Glutamine (R00253, EC 6.3.1.2). Catalysed by glutamine synthetase: DK51_3042, DK51_3075, glnA (DK51_465).
- L-Glutamine => L-Glutamate. 2 L-Glutamate + NADP+ <=> L-Glutamine + 2-Oxoglutarate + NADPH + H+ (R00114, EC 1.4.1.13). Catalysed by glutamate synthase (NADPH) large chain: DK51_2564; glutamate synthase (NADPH) small chain: gltD (DK51_2563).
- L-Threonine <=> Glycine. L-Threonine <=> Glycine + Acetaldehyde (R00751, EC 4.1.2.48). Catalysed by threonine aldolase: psald (DK51_2565).
- Glycine <=> L-Serine. 5,10-Methylenetetrahydrofolate + Glycine + H2O <=> Tetrahydrofolate + L-Serine (R00945, EC 2.1.2.1). Catalysed by glycine hydroxymethyltransferase: DK51_691.
- L-Serine => Pyruvate. L-Serine <=> Pyruvate + Ammonia (R00220, EC 4.3.1.17, 4.3.1.19). Catalysed by L-serine dehydratase: DK51_297; threonine dehydratase: ilvA.
- L-Ornithine => L-Proline. L-Ornithine <=> L-Proline + Ammonia (R00671, EC 4.3.1.12). Catalysed by ornithine cyclodeaminase: DK51_2918.
- (S)-1-Pyrroline-5-carboxylate => L-Proline. L-Proline + NAD+ <=> (S)-1-Pyrroline-5-carboxylate + NADH + H+ (R01248, EC 1.5.1.2). Catalysed by pyrroline-5-carboxylate reductase: proC.
- O-Phospho-L-serine => L-Cysteine. O-Phospho-L-serine + Hydrogen sulfide <=> L-Cysteine + Orthophosphate (R07274, EC 2.5.1.47). Catalysed by cysteine synthase: DK51_1653, DK51_418.
- L-Histidinol => L-Histidine. L-Histidinol + 2 NAD+ + H2O <=> L-Histidine + 2 NADH + 2 H+ (R01158, EC 1.1.1.23). Catalysed by histidinol dehydrogenase: hisD.
- L-Leucine <=> 4-Methyl-2-oxopentanoate. L-Leucine + 2-Oxoglutarate <=> 4-Methyl-2-oxopentanoate + L-Glutamate (R01090, EC 2.6.1.42). Catalysed by branched-chain amino acid aminotransferase: DK51_3133.

Modules complete in this genome:
- Valine/isoleucine biosynthesis, pyruvate => valine / 2-oxobutanoate => isoleucine (M00019)
- Serine biosynthesis, glycerate-3P => serine (M00020)
- Cysteine biosynthesis, serine => cysteine (M00021)
- Shikimate pathway, phosphoenolpyruvate + erythrose-4P => chorismate (M00022)
- Tryptophan biosynthesis, chorismate => tryptophan (M00023)
- Histidine biosynthesis, PRPP => histidine (M00026)
- Ornithine biosynthesis, glutamate => ornithine (M00028)
- Citrate cycle, first carbon oxidation, oxaloacetate => 2-oxoglutarate (M00010)
- Glycolysis, core module involving three-carbon compounds (M00002)
- PRPP biosynthesis, ribose-5P => PRPP (M00005)
- Pentose phosphate pathway, non-oxidative phase, fructose-6P => ribose-5P (M00007)
- Proline biosynthesis, glutamate => proline (M00015)
- Lysine biosynthesis, succinyl-DAP pathway, aspartate => lysine (M00016)
- Threonine biosynthesis, aspartate => homoserine => threonine (M00018)
- Isoleucine biosynthesis, threonine => 2-oxobutanoate => isoleucine (M00570)
- Leucine biosynthesis, 2-oxoisovalerate => 2-oxoisocaproate (M00432)
- Arginine biosynthesis, ornithine => arginine (M00844)
